Biosynthesis of secondary metabolites - Halomonas sp. 1513 (part 3 of 3)
KEGG pathway halo01110
Organism: Halomonas sp. 1513 (Prokaryotes > Bacteria > other Gammaproteobacteria > Halomonas)
Derived from the reference map by orthology, which does not show that the pathway is active here.

## Further reactions
* Phosphatidylethanolamine <=> Phosphatidyl-N-methylethanolamine. S-Adenosyl-L-methionine + Phosphatidylethanolamine <=> S-Adenosyl-L-homocysteine + Phosphatidyl-N-methylethanolamine (R02056, EC 2.1.1.17). Catalysed by phosphatidylethanolamine/phosphatidyl-N-methylethanolamine N-methyltransferase: BWR19_15735.
* Phosphatidyl-N-methylethanolamine <=> Phosphatidyl-N-dimethylethanolamine. S-Adenosyl-L-methionine + Phosphatidyl-N-methylethanolamine <=> S-Adenosyl-L-homocysteine + Phosphatidyl-N-dimethylethanolamine (R03424, EC 2.1.1.71). Catalysed by phosphatidylethanolamine/phosphatidyl-N-methylethanolamine N-methyltransferase: BWR19_15735.
* Phosphatidyl-N-dimethylethanolamine <=> Phosphatidylcholine. S-Adenosyl-L-methionine + Phosphatidyl-N-dimethylethanolamine <=> S-Adenosyl-L-homocysteine + Phosphatidylcholine (R01320, EC 2.1.1.71). Catalysed by phosphatidylethanolamine/phosphatidyl-N-methylethanolamine N-methyltransferase: BWR19_15735.
* ADP <=> ATP. ATP + NDP <=> ADP + Nucleoside triphosphate (R00331, EC 2.7.4.6). Catalysed by nucleoside-diphosphate kinase: BWR19_16015.
* L-Glutamate 5-semialdehyde <=> L-Glutamyl 5-phosphate. L-Glutamate 5-semialdehyde + Orthophosphate + NADP+ <=> L-Glutamyl 5-phosphate + NADPH + H+ (R03313, EC 1.2.1.41). Catalysed by glutamate-5-semialdehyde dehydrogenase: BWR19_07670.
* N-Acetyl-L-glutamate 5-semialdehyde <=> N-Acetyl-L-glutamate 5-phosphate. N-Acetyl-L-glutamate 5-semialdehyde + Orthophosphate + NADP+ <=> N-Acetyl-L-glutamate 5-phosphate + NADPH + H+ (R03443, EC 1.2.1.38). Catalysed by N-acetyl-gamma-glutamyl-phosphate reductase: BWR19_04990.
* sn-Glycerol 3-phosphate <=> Glycerone phosphate. sn-Glycerol 3-phosphate + NAD+ <=> Glycerone phosphate + NADH + H+ (R00842, EC 1.1.1.94). Catalysed by glycerol-3-phosphate dehydrogenase (NAD(P)+): BWR19_13215.
* sn-Glycerol 3-phosphate <=> Glycerone phosphate. sn-Glycerol 3-phosphate + NADP+ <=> Glycerone phosphate + NADPH + H+ (R00844, EC 1.1.1.94). Catalysed by glycerol-3-phosphate dehydrogenase (NAD(P)+): BWR19_13215.
* sn-Glycerol 3-phosphate <=> Glycerone phosphate. sn-Glycerol 3-phosphate + FAD <=> Glycerone phosphate + FADH2 (R00848, EC 1.1.5.3). Catalysed by glycerol-3-phosphate dehydrogenase: BWR19_06300.
* sn-Glycerol 3-phosphate <=> 1-Acyl-sn-glycerol 3-phosphate. sn-Glycerol 3-phosphate + Acyl-CoA <=> 1-Acyl-sn-glycerol 3-phosphate + CoA (R00851, EC 2.3.1.15). Catalysed by glycerol-3-phosphate O-acyltransferase: BWR19_03255.
* sn-Glycerol 3-phosphate <=> 1-Acyl-sn-glycerol 3-phosphate. Acyl phosphate + sn-Glycerol 3-phosphate <=> 1-Acyl-sn-glycerol 3-phosphate + Orthophosphate (R12241, EC 2.3.1.275). Catalysed by acyl phosphate:glycerol-3-phosphate acyltransferase: BWR19_03810.
* D-Ribulose 5-phosphate <=> D-Xylulose 5-phosphate (R01529, EC 5.1.3.1). Catalysed by ribulose-phosphate 3-epimerase: BWR19_13050.
* 2-Polyprenyl-6-methoxyphenol <=> 2-Polyprenyl-6-methoxy-1,4-benzoquinone. 2-Polyprenyl-6-methoxyphenol + Oxygen <=> 2-Polyprenyl-6-methoxy-1,4-benzoquinone + H2O (R08773, EC 1.14.13.-). Catalysed by 2-octaprenyl-6-methoxyphenol hydroxylase: BWR19_00125.
* 2-Polyprenyl-6-methoxy-1,4-benzoquinone <=> 2-Polyprenyl-3-methyl-6-methoxy-1,4-benzoquinone. 2-Polyprenyl-6-methoxy-1,4-benzoquinone + S-Adenosyl-L-methionine <=> 2-Polyprenyl-3-methyl-6-methoxy-1,4-benzoquinone + S-Adenosyl-L-homocysteine (R08774). Catalysed by demethylmenaquinone methyltransferase / 2-methoxy-6-polyprenyl-1,4-benzoquinol methylase: BWR19_02395.
* 2-Polyprenyl-3-methyl-6-methoxy-1,4-benzoquinone <=> 2-Polyprenyl-3-methyl-5-hydroxy-6-methoxy-1,4-benzoquinone. 2-Polyprenyl-3-methyl-6-methoxy-1,4-benzoquinone + Reduced acceptor + Oxygen <=> 2-Polyprenyl-3-methyl-5-hydroxy-6-methoxy-1,4-benzoquinone + Acceptor + H2O (R08775, EC 1.14.13.-). Catalysed by 3-demethoxyubiquinol 3-hydroxylase: BWR19_18165; 3-demethoxyubiquinol 3-hydroxylase: BWR19_03740.
* D-Fructose 6-phosphate <=> D-Fructose 1,6-bisphosphate. ATP + D-Fructose 6-phosphate <=> ADP + D-Fructose 1,6-bisphosphate (R00756, EC 2.7.1.11). Catalysed by ATP-dependent phosphofructokinase / diphosphate-dependent phosphofructokinase: BWR19_07635.
* D-Fructose 1,6-bisphosphate <=> Glycerone phosphate + D-Glyceraldehyde 3-phosphate (R01068, EC 4.1.2.13). Catalysed by fructose-bisphosphate aldolase, class II: BWR19_17910; fructose-bisphosphate aldolase, class I: BWR19_17875.
* D-Glyceraldehyde 3-phosphate <=> Glycerone phosphate (R01015, EC 5.3.1.1). Catalysed by triosephosphate isomerase (TIM): BWR19_01215.
* D-Glyceraldehyde 3-phosphate <=> 3-Phospho-D-glyceroyl phosphate. D-Glyceraldehyde 3-phosphate + Orthophosphate + NAD+ <=> 3-Phospho-D-glyceroyl phosphate + NADH + H+ (R01061, EC 1.2.1.12). Catalysed by glyceraldehyde 3-phosphate dehydrogenase (phosphorylating): BWR19_05285, BWR19_07905.
* D-Glyceraldehyde 3-phosphate + D-Fructose 6-phosphate <=> D-Erythrose 4-phosphate + D-Xylulose 5-phosphate. D-Fructose 6-phosphate + D-Glyceraldehyde 3-phosphate <=> D-Erythrose 4-phosphate + D-Xylulose 5-phosphate (R01067, EC 2.2.1.1). Catalysed by transketolase: BWR19_17870.
* D-Glyceraldehyde 3-phosphate + Sedoheptulose 7-phosphate <=> D-Xylulose 5-phosphate + D-Ribose 5-phosphate. Sedoheptulose 7-phosphate + D-Glyceraldehyde 3-phosphate <=> D-Ribose 5-phosphate + D-Xylulose 5-phosphate (R01641, EC 2.2.1.1). Catalysed by transketolase: BWR19_17870.
* D-Ribose 5-phosphate <=> 5-Phospho-alpha-D-ribose 1-diphosphate. ATP + D-Ribose 5-phosphate <=> AMP + 5-Phospho-alpha-D-ribose 1-diphosphate (R01049, EC 2.7.6.1). Catalysed by ribose-phosphate pyrophosphokinase: BWR19_12575.
* D-Glyceraldehyde 3-phosphate + Sedoheptulose 7-phosphate <=> D-Erythrose 4-phosphate + D-Fructose 6-phosphate. Sedoheptulose 7-phosphate + D-Glyceraldehyde 3-phosphate <=> D-Erythrose 4-phosphate + D-Fructose 6-phosphate (R08575, EC 2.2.1.2). Catalysed by transaldolase: BWR19_05155, BWR19_13390.
* D-Fructose 6-phosphate <=> D-Fructose 1,6-bisphosphate. Diphosphate + D-Fructose 6-phosphate <=> Orthophosphate + D-Fructose 1,6-bisphosphate (R00764, EC 2.7.1.90). Catalysed by ATP-dependent phosphofructokinase / diphosphate-dependent phosphofructokinase: BWR19_07635.
* 2-Oxoadipate <=> Glutaryl-CoA. 2-Oxoadipate + CoA + NAD+ <=> Glutaryl-CoA + CO2 + NADH + H+ (R01933, EC 1.2.1.-). Catalysed by dihydrolipoyl dehydrogenase: BWR19_14195; 2-oxoglutarate dehydrogenase E2 component (dihydrolipoamide succinyltransferase): BWR19_14200.
* Glutaryl-CoA <=> Crotonoyl-CoA. Glutaryl-CoA + Electron-transferring flavoprotein <=> Crotonoyl-CoA + Reduced electron-transferring flavoprotein + CO2 (R02488, EC 1.3.8.6). Catalysed by glutaryl-CoA dehydrogenase: BWR19_10400.
* Indole <=> L-Tryptophan. L-Serine + Indole <=> L-Tryptophan + H2O (R00674, EC 4.2.1.20). Catalysed by tryptophan synthase alpha chain: BWR19_07410; tryptophan synthase beta chain: BWR19_07405.
* Urea <=> Urea-1-carboxylate. ATP + Urea + HCO3- <=> ADP + Orthophosphate + Urea-1-carboxylate (R00774, EC 6.3.4.6). Catalysed by urea/guanidine carboxylase: BWR19_05970.
* Urea-1-carboxylate <=> CO2. Urea-1-carboxylate + H2O <=> 2 CO2 + 2 Ammonia (R00005, EC 3.5.1.54). Catalysed by allophanate hydrolase: BWR19_05965.
* L-Arginine <=> Agmatine. L-Arginine <=> Agmatine + CO2 (R00566, EC 4.1.1.19). Catalysed by arginine decarboxylase: BWR19_17015.
* Agmatine <=> N-Carbamoylputrescine. Agmatine + H2O <=> N-Carbamoylputrescine + Ammonia (R01416, EC 3.5.3.12). Catalysed by agmatine deiminase: BWR19_16540.
* Agmatine <=> N1-[(S)-3-amino-3-carboxypropyl]agmatine. N1-[(S)-3-amino-3-carboxypropyl]agmatine + NADP+ + H2O <=> Agmatine + L-Aspartate 4-semialdehyde + NADPH + H+ (R13291, EC 1.5.1.55). Catalysed by carboxyaminopropylagmatine dehydrogenase: BWR19_01055.
* N1-[(S)-3-amino-3-carboxypropyl]agmatine <=> N1-(3-Aminopropyl)agmatine. N1-[(S)-3-amino-3-carboxypropyl]agmatine <=> N1-(3-Aminopropyl)agmatine + CO2 (R13284, EC 4.1.1.127). Catalysed by carboxyaminopropylagmatine decarboxylase: BWR19_01050.
* Prephenate <=> 3-(4-Hydroxyphenyl)pyruvate. Prephenate + NAD+ <=> 3-(4-Hydroxyphenyl)pyruvate + CO2 + NADH + H+ (R01728, EC 1.3.1.12). Catalysed by cyclohexadieny/prephenate dehydrogenase / 3-phosphoshikimate 1-carboxyvinyltransferase: BWR19_08095.
* Isocitrate <=> Oxalosuccinate. Isocitrate + NADP+ <=> Oxalosuccinate + NADPH + H+ (R01899, EC 1.1.1.42). Catalysed by isocitrate dehydrogenase: BWR19_13955.
* Oxalosuccinate <=> 2-Oxoglutarate. Oxalosuccinate <=> 2-Oxoglutarate + CO2 (R00268, EC 1.1.1.42). Catalysed by isocitrate dehydrogenase: BWR19_13955.
* (S)-Malate <=> Oxaloacetate. (S)-Malate + Quinone <=> Oxaloacetate + Hydroquinone (R00361, EC 1.1.5.4). Catalysed by malate dehydrogenase (quinone): BWR19_05665.
* (S)-Malate <=> Fumarate. (S)-Malate <=> Fumarate + H2O (R01082, EC 4.2.1.2). Catalysed by fumarate hydratase, class I: BWR19_09320; fumarate hydratase, class II: aspA (BWR19_10580).
* D-Glucose 1-phosphate <=> alpha-D-Glucose 6-phosphate (R00959, EC 5.4.2.2). Catalysed by phosphomannomutase / phosphoglucomutase: BWR19_02090.
* alpha-D-Glucose 6-phosphate <=> beta-D-Glucose 6-phosphate (R02739, EC 5.1.3.15, 5.3.1.9). Catalysed by glucose-6-phosphate 1-epimerase: BWR19_05270; glucose-6-phosphate isomerase: BWR19_05260, BWR19_05920.
* beta-D-Glucose 6-phosphate <=> D-Glucono-1,5-lactone 6-phosphate. beta-D-Glucose 6-phosphate + NADP+ <=> D-Glucono-1,5-lactone 6-phosphate + NADPH + H+ (R02736, EC 1.1.1.363, 1.1.1.49). Catalysed by glucose-6-phosphate 1-dehydrogenase: BWR19_14275.
* D-Glucono-1,5-lactone 6-phosphate <=> 6-Phospho-D-gluconate. D-Glucono-1,5-lactone 6-phosphate + H2O <=> 6-Phospho-D-gluconate (R02035, EC 3.1.1.31). Catalysed by 6-phosphogluconolactonase: BWR19_14270.
* beta-D-Glucose 6-phosphate <=> D-Glucono-1,5-lactone 6-phosphate. beta-D-Glucose 6-phosphate + NAD+ <=> D-Glucono-1,5-lactone 6-phosphate + NADH + H+ (R10907, EC 1.1.1.363). Catalysed by glucose-6-phosphate 1-dehydrogenase: BWR19_14275.
* alpha-D-Glucose 6-phosphate <=> beta-D-Fructose 6-phosphate (R02740, EC 5.3.1.9). Catalysed by glucose-6-phosphate isomerase: BWR19_05260, BWR19_05920.
* alpha-D-Glucose 6-phosphate <=> D-Fructose 6-phosphate (R13199, EC 5.3.1.9). Catalysed by glucose-6-phosphate isomerase: BWR19_05260, BWR19_05920.
* D-Glucose 1-phosphate <=> D-Glucose 6-phosphate (R08639, EC 5.4.2.2). Catalysed by phosphomannomutase / phosphoglucomutase: BWR19_02090.
* D-Glucose 6-phosphate <=> D-Glucose. ATP + D-Glucose <=> ADP + D-Glucose 6-phosphate (R00299, EC 2.7.1.2). Catalysed by glucokinase: BWR19_05275.
* D-Gluconic acid <=> 6-Phospho-D-gluconate. ATP + D-Gluconic acid <=> ADP + 6-Phospho-D-gluconate (R01737, EC 2.7.1.12). Catalysed by gluconokinase: BWR19_11545.
* D-Glucose <=> D-Glucono-1,5-lactone. D-Glucose + Ubiquinone <=> D-Glucono-1,5-lactone + Ubiquinol (R06620, EC 1.1.5.2). Catalysed by quinoprotein glucose dehydrogenase: BWR19_09725.
* D-Glucose 6-phosphate <=> D-Fructose 6-phosphate (R00771, EC 5.3.1.9). Catalysed by glucose-6-phosphate isomerase: BWR19_05260, BWR19_05920.
* 1D-myo-Inositol 3-phosphate <=> myo-Inositol. 1D-myo-Inositol 3-phosphate + H2O <=> myo-Inositol + Orthophosphate (R01187, EC 3.1.3.25). Catalysed by myo-inositol-1(or 4)-monophosphatase: BWR19_09380, BWR19_15985.
* L-Homoserine <=> O-Succinyl-L-homoserine. Succinyl-CoA + L-Homoserine <=> CoA + O-Succinyl-L-homoserine (R01777, EC 2.3.1.46). Catalysed by homoserine O-acetyltransferase/O-succinyltransferase: BWR19_01335.
* Succinate <=> Succinyl-CoA. ATP + Succinate + CoA <=> ADP + Orthophosphate + Succinyl-CoA (R00405, EC 6.2.1.5). Catalysed by succinyl-CoA synthetase alpha subunit: BWR19_14185; succinyl-CoA synthetase beta subunit: BWR19_14190.
* Succinate <=> Fumarate. Quinone + Succinate <=> Hydroquinone + Fumarate (R02164, EC 1.3.5.1). Catalysed by succinate dehydrogenase flavoprotein subunit: BWR19_14215; succinate dehydrogenase iron-sulfur subunit: sdhB (BWR19_14210); succinate dehydrogenase cytochrome b subunit: BWR19_14225; succinate dehydrogenase membrane anchor subunit: BWR19_14220.
* L-Threonine <=> Glycine. L-Threonine <=> Glycine + Acetaldehyde (R00751, EC 4.1.2.48). Catalysed by threonine aldolase: BWR19_14935.
* L-Threonine <=> 2-Oxobutanoate. L-Threonine <=> 2-Oxobutanoate + Ammonia (R00996, EC 4.3.1.19). Catalysed by threonine dehydratase: BWR19_00095.
* Penicillin <=> Penicilloic acid. Penicillin + H2O <=> Penicilloic acid (R06363, EC 3.5.2.6). Catalysed by beta-lactamase class A: BWR19_10715.
* Fe-coproporphyrin III <=> Coproporphyrin III. Fe-coproporphyrin III + 2 H+ <=> Coproporphyrin III + Fe2+ (R11329, EC 4.99.1.9). Catalysed by protoporphyrin/coproporphyrin ferrochelatase: BWR19_03625.
* Aminofructose 6-phosphate <=> Iminoerythrose 4-phosphate. Aminofructose 6-phosphate + D-Ribose 5-phosphate <=> Iminoerythrose 4-phosphate + Sedoheptulose 7-phosphate (R06590, EC 2.2.1.1). Catalysed by transketolase: BWR19_17870.
* AMP <=> ADP. ATP + AMP <=> 2 ADP (R00127, EC 2.7.4.3). Catalysed by adenylate kinase: BWR19_03240.
* IMP <=> 1-(5'-Phosphoribosyl)-5-formamido-4-imidazolecarboxamide. IMP + H2O <=> 1-(5'-Phosphoribosyl)-5-formamido-4-imidazolecarboxamide (R01127, EC 3.5.4.10). Catalysed by phosphoribosylaminoimidazolecarboxamide formyltransferase / IMP cyclohydrolase: BWR19_07585.
* IMP <=> Xanthosine 5'-phosphate. IMP + NAD+ + H2O <=> Xanthosine 5'-phosphate + NADH + H+ (R01130, EC 1.1.1.205). Catalysed by IMP dehydrogenase: BWR19_02815.
* Xanthosine 5'-phosphate <=> Xanthine. Xanthosine 5'-phosphate + Diphosphate <=> Xanthine + 5-Phospho-alpha-D-ribose 1-diphosphate (R02142, EC 2.4.2.22, 2.4.2.8). Catalysed by hypoxanthine phosphoribosyltransferase: BWR19_10415; xanthine phosphoribosyltransferase: BWR19_10515.
* Xanthosine 5'-phosphate <=> Xanthosine. Xanthosine 5'-phosphate + H2O <=> Xanthosine + Orthophosphate (R02719, EC 3.1.3.5). Catalysed by 5'/3'-nucleotidase: BWR19_05315.
* Xanthosine <=> Xanthine. Xanthosine + Orthophosphate <=> Xanthine + alpha-D-Ribose 1-phosphate (R02297, EC 2.4.2.1). Catalysed by purine-nucleoside phosphorylase: BWR19_04715.
* L-Asparagine <=> L-Aspartate. L-Asparagine + H2O <=> L-Aspartate + Ammonia (R00485, EC 3.5.1.1). Catalysed by L-asparaginase: BWR19_08550, BWR19_09980.
* Sulfate <=> Adenylyl sulfate. ATP + Sulfate <=> Diphosphate + Adenylyl sulfate (R00529, EC 2.7.7.4). Catalysed by sulfate adenylyltransferase subunit 1: BWR19_05890; sulfate adenylyltransferase subunit 2: BWR19_05885.
* L-Asparagine <=> L-Aspartate. ATP + L-Aspartate + L-Glutamine + H2O <=> AMP + Diphosphate + L-Asparagine + L-Glutamate (R00578, EC 6.3.5.4). Catalysed by asparagine synthase (glutamine-hydrolysing): BWR19_07305, BWR19_07380.
* N-Acetylornithine <=> L-Ornithine. N-Acetylornithine + H2O <=> Acetate + L-Ornithine (R00669, EC 3.5.1.16). Catalysed by acetylornithine deacetylase: BWR19_04545, BWR19_11035.
* Ethanol <=> Acetaldehyde. Ethanol + NADP+ <=> Acetaldehyde + NADPH + H+ (R00746, EC 1.1.1.2). Catalysed by alcohol dehydrogenase (NADP+): BWR19_04960.
* Ethanol <=> Acetaldehyde. Ethanol + NAD+ <=> Acetaldehyde + NADH + H+ (R00754, EC 1.1.1.1). Catalysed by S-(hydroxymethyl)glutathione dehydrogenase / alcohol dehydrogenase: BWR19_03855, BWR19_16720; alcohol / (R,R)-butanediol / aldehyde dehydrogenase: BWR19_05000.
* 5-Phosphoribosylamine <=> 5-Phospho-alpha-D-ribose 1-diphosphate. 5-Phosphoribosylamine + Diphosphate + L-Glutamate <=> L-Glutamine + 5-Phospho-alpha-D-ribose 1-diphosphate + H2O (R01072, EC 2.4.2.14). Catalysed by amidophosphoribosyltransferase: BWR19_07435.
* L-Leucine <=> 4-Methyl-2-oxopentanoate. L-Leucine + 2-Oxoglutarate <=> 4-Methyl-2-oxopentanoate + L-Glutamate (R01090, EC 2.6.1.42). Catalysed by branched-chain amino acid aminotransferase: BWR19_10970, BWR19_16315.
* Butanoyl-CoA <=> Crotonoyl-CoA. Butanoyl-CoA + NAD+ <=> Crotonoyl-CoA + NADH + H+ (R01171, EC 1.3.1.44). Catalysed by enoyl-[acyl-carrier protein] reductase / trans-2-enoyl-CoA reductase (NAD+): BWR19_15755.
* alpha-D-Glucose <=> beta-D-Glucose (R01602, EC 5.1.3.3). Catalysed by aldose 1-epimerase: BWR19_04505.
* beta-D-Glucose <=> beta-D-Glucose 6-phosphate. ATP + beta-D-Glucose <=> ADP + beta-D-Glucose 6-phosphate (R01600, EC 2.7.1.2). Catalysed by glucokinase: BWR19_05275.
* Apo-[acyl-carrier protein] <=> Acyl-carrier protein. CoA + Apo-[acyl-carrier protein] <=> Adenosine 3',5'-bisphosphate + Acyl-carrier protein (R01625, EC 2.7.8.7). Catalysed by holo-[acyl-carrier protein] synthase: BWR19_11750.
* alpha-D-Glucose <=> alpha-D-Glucose 6-phosphate. ATP + alpha-D-Glucose <=> ADP + alpha-D-Glucose 6-phosphate (R01786, EC 2.7.1.2). Catalysed by glucokinase: BWR19_05275.
* (S)-3-Hydroxybutanoyl-CoA <=> Acetoacetyl-CoA. (S)-3-Hydroxybutanoyl-CoA + NAD+ <=> Acetoacetyl-CoA + NADH + H+ (R01975, EC 1.1.1.35). Catalysed by 3-hydroxyacyl-CoA dehydrogenase / enoyl-CoA hydratase / 3-hydroxybutyryl-CoA epimerase / enoyl-CoA isomerase: BWR19_06900.
* N-Acetylornithine <=> N-Acetyl-L-glutamate 5-semialdehyde. N-Acetylornithine + 2-Oxoglutarate <=> N-Acetyl-L-glutamate 5-semialdehyde + L-Glutamate (R02283, EC 2.6.1.11). Catalysed by acetylornithine/N-succinyldiaminopimelate aminotransferase: BWR19_15730.
* (R,R)-Butane-2,3-diol <=> (R)-Acetoin. (R,R)-Butane-2,3-diol + NAD+ <=> (R)-Acetoin + NADH + H+ (R02946, EC 1.1.1.4). Catalysed by alcohol / (R,R)-butanediol / aldehyde dehydrogenase: BWR19_05000.
* (S)-3-Hydroxybutanoyl-CoA <=> Crotonoyl-CoA. (S)-3-Hydroxybutanoyl-CoA <=> Crotonoyl-CoA + H2O (R03026, EC 4.2.1.150, 4.2.1.17). Catalysed by short-chain-enoyl-CoA hydratase: BWR19_04935, BWR19_06725, BWR19_14830; 3-hydroxyacyl-CoA dehydrogenase / enoyl-CoA hydratase / 3-hydroxybutyryl-CoA epimerase / enoyl-CoA isomerase: BWR19_06900.
* Links (S)-2-Methylbutanoyl-CoA and CoA. (S)-2-Methylbutanoyl-CoA + Enzyme N6-(dihydrolipoyl)lysine <=> CoA + [Dihydrolipoyllysine-residue (2-methylpropanoyl)transferase] S-(2-methylbutanoyl)dihydrolipoyllysine (R03174, EC 2.3.1.168). Catalysed by 2-oxoisovalerate dehydrogenase E2 component (dihydrolipoyl transacylase): BWR19_09835.
* 5-Phosphoribosylamine <=> 5'-Phosphoribosylglycinamide. ATP + 5-Phosphoribosylamine + Glycine <=> ADP + Orthophosphate + 5'-Phosphoribosylglycinamide (R04144, EC 6.3.4.13). Catalysed by phosphoribosylamine---glycine ligase: BWR19_03725.
* 5'-Phosphoribosylglycinamide <=> 5'-Phosphoribosyl-N-formylglycinamide. 10-Formyltetrahydrofolate + 5'-Phosphoribosylglycinamide <=> Tetrahydrofolate + 5'-Phosphoribosyl-N-formylglycinamide (R04325, EC 2.1.2.2). Catalysed by phosphoribosylglycinamide formyltransferase 1: BWR19_10615.
* 5'-Phosphoribosyl-N-formylglycinamide <=> 2-(Formamido)-N1-(5'-phosphoribosyl)acetamidine. ATP + 5'-Phosphoribosyl-N-formylglycinamide + L-Glutamine + H2O <=> ADP + Orthophosphate + 2-(Formamido)-N1-(5'-phosphoribosyl)acetamidine + L-Glutamate (R04463, EC 6.3.5.3). Catalysed by phosphoribosylformylglycinamidine synthase: BWR19_03110.
* 2-(Formamido)-N1-(5'-phosphoribosyl)acetamidine <=> Aminoimidazole ribotide. ATP + 2-(Formamido)-N1-(5'-phosphoribosyl)acetamidine <=> ADP + Orthophosphate + Aminoimidazole ribotide (R04208, EC 6.3.3.1). Catalysed by phosphoribosylformylglycinamidine cyclo-ligase: BWR19_10610.
* Aminoimidazole ribotide <=> 5-Carboxyamino-1-(5-phospho-D-ribosyl)imidazole. ATP + Aminoimidazole ribotide + HCO3- <=> ADP + Orthophosphate + 5-Carboxyamino-1-(5-phospho-D-ribosyl)imidazole (R07404, EC 6.3.4.18). Catalysed by 5-(carboxyamino)imidazole ribonucleotide synthase: BWR19_15110.
* 5-Carboxyamino-1-(5-phospho-D-ribosyl)imidazole <=> 1-(5-Phospho-D-ribosyl)-5-amino-4-imidazolecarboxylate (R07405, EC 5.4.99.18). Catalysed by 5-(carboxyamino)imidazole ribonucleotide mutase: BWR19_15115.
* 1-(5-Phospho-D-ribosyl)-5-amino-4-imidazolecarboxylate <=> 1-(5'-Phosphoribosyl)-5-amino-4-(N-succinocarboxamide)-imidazole. ATP + 1-(5-Phospho-D-ribosyl)-5-amino-4-imidazolecarboxylate + L-Aspartate <=> ADP + Orthophosphate + 1-(5'-Phosphoribosyl)-5-amino-4-(N-succinocarboxamide)-imidazole (R04591, EC 6.3.2.6). Catalysed by phosphoribosylaminoimidazole-succinocarboxamide synthase: BWR19_03210.
* 1-(5'-Phosphoribosyl)-5-amino-4-(N-succinocarboxamide)-imidazole <=> 1-(5'-Phosphoribosyl)-5-amino-4-imidazolecarboxamide. 1-(5'-Phosphoribosyl)-5-amino-4-(N-succinocarboxamide)-imidazole <=> Fumarate + 1-(5'-Phosphoribosyl)-5-amino-4-imidazolecarboxamide (R04559, EC 4.3.2.2). Catalysed by adenylosuccinate lyase: BWR19_13995.
* 1-(5'-Phosphoribosyl)-5-amino-4-imidazolecarboxamide <=> 1-(5'-Phosphoribosyl)-5-formamido-4-imidazolecarboxamide. 10-Formyltetrahydrofolate + 1-(5'-Phosphoribosyl)-5-amino-4-imidazolecarboxamide <=> Tetrahydrofolate + 1-(5'-Phosphoribosyl)-5-formamido-4-imidazolecarboxamide (R04560, EC 2.1.2.3). Catalysed by phosphoribosylaminoimidazolecarboxamide formyltransferase / IMP cyclohydrolase: BWR19_07585.
* (2S,3S)-3-Hydroxy-2-methylbutanoyl-CoA <=> 2-Methylacetoacetyl-CoA. (2S,3S)-3-Hydroxy-2-methylbutanoyl-CoA + NAD+ <=> 2-Methylacetoacetyl-CoA + NADH + H+ (R04203, EC 1.1.1.35). Catalysed by 3-hydroxyacyl-CoA dehydrogenase / enoyl-CoA hydratase / 3-hydroxybutyryl-CoA epimerase / enoyl-CoA isomerase: BWR19_06900.
* (2S,3S)-3-Hydroxy-2-methylbutanoyl-CoA <=> 2-Methylbut-2-enoyl-CoA. (2S,3S)-3-Hydroxy-2-methylbutanoyl-CoA <=> 2-Methylbut-2-enoyl-CoA + H2O (R04204, EC 4.2.1.17). Catalysed by 3-hydroxyacyl-CoA dehydrogenase / enoyl-CoA hydratase / 3-hydroxybutyryl-CoA epimerase / enoyl-CoA isomerase: BWR19_06900.
* 2-Octaprenyl-6-methoxy-1,4-benzoquinone <=> 2-Octaprenyl-3-methyl-6-methoxy-1,4-benzoquinone. 2-Octaprenyl-6-methoxy-1,4-benzoquinone + S-Adenosyl-L-methionine <=> 2-Octaprenyl-3-methyl-6-methoxy-1,4-benzoquinone + S-Adenosyl-L-homocysteine (R04990). Catalysed by demethylmenaquinone methyltransferase / 2-methoxy-6-polyprenyl-1,4-benzoquinol methylase: BWR19_02395.
* 2-Octaprenyl-3-methyl-5-hydroxy-6-methoxy-1,4-benzoquinone <=> Ubiquinone-8. 2-Octaprenyl-3-methyl-5-hydroxy-6-methoxy-1,4-benzoquinone + S-Adenosyl-L-methionine <=> Ubiquinone-8 + S-Adenosyl-L-homocysteine (R05614, EC 2.1.1.64). Catalysed by 2-polyprenyl-6-hydroxyphenyl methylase / 3-demethylubiquinone-9 3-methyltransferase: BWR19_09205.
* UDP-glucose <=> D-Glucose 1-phosphate. UTP + D-Glucose 1-phosphate <=> Diphosphate + UDP-glucose (R00289, EC 2.7.7.9). Catalysed by UTP--glucose-1-phosphate uridylyltransferase: BWR19_09200.
* D-Fructose <=> D-Fructose 6-phosphate. ATP + D-Fructose <=> ADP + D-Fructose 6-phosphate (R00760, EC 2.7.1.4). Catalysed by fructokinase: BWR19_05130, BWR19_05255.
* Sucrose <=> D-Fructose. Sucrose + H2O <=> D-Fructose + D-Glucose (R00801, EC 3.2.1.20). Catalysed by alpha-glucosidase: BWR19_14535, BWR19_15665.
* (S)-3-Methyl-2-oxopentanoic acid + Enzyme N6-(lipoyl)lysine <=> [Dihydrolipoyllysine-residue (2-methylpropanoyl)transferase] S-(2-methylbutanoyl)dihydrolipoyllysine + CO2 (R04225, EC 1.2.4.4). Catalysed by 2-oxoisovalerate dehydrogenase E1 component subunit alpha: BWR19_09845; 2-oxoisovalerate dehydrogenase E1 component subunit beta: BWR19_09840.
* Enzyme N6-(dihydrolipoyl)lysine + NAD+ <=> Enzyme N6-(lipoyl)lysine + NADH + H+ (R07618, EC 1.8.1.4). Catalysed by dihydrolipoyl dehydrogenase: BWR19_14195.

## Other genes on the map
* BWR19_03790: thiosulfate sulfurtransferase [K02439; EC 2.8.1.1]
* BWR19_11985: phosphate acyltransferase [K03621; EC 2.3.1.274]
* BWR19_12090: acyltransferase [K12251; EC 3.5.1.53]
* BWR19_18085: peptidase C45 acyl-coenzyme A--6-aminopenicillanic acid acyl-transferase [K19200]
* BWR19_01510: sterol-binding protein [K24843]

## Modules complete in this genome
* Valine/isoleucine biosynthesis, pyruvate => valine / 2-oxobutanoate => isoleucine (M00019)
* Shikimate pathway, phosphoenolpyruvate + erythrose-4P => chorismate (M00022)
* Tryptophan biosynthesis, chorismate => tryptophan (M00023)
* Riboflavin biosynthesis, plants and bacteria, GTP => riboflavin/FMN/FAD (M00125)
* Histidine biosynthesis, PRPP => histidine (M00026)
* Ubiquinone biosynthesis, prokaryotes, chorismate (+ polyprenyl-PP) => ubiquinol (M00117)
* Threonine biosynthesis, aspartate => homoserine => threonine (M00018)
* Heme biosynthesis, plants and bacteria, glutamate => heme (M00121)
* Leucine biosynthesis, 2-oxoisovalerate => 2-oxoisocaproate (M00432)
* Ubiquinone biosynthesis, O2-independent, prokaryotes, chorismate (+ polyprenyl-PP) => ubiquinol (M00989)

## Related pathways
* Glycolysis / Gluconeogenesis; Citrate cycle (TCA cycle); Pentose phosphate pathway; Ascorbate and aldarate metabolism; Ubiquinone and other terpenoid-quinone biosynthesis; Arginine biosynthesis; Purine metabolism; Alanine, aspartate and glutamate metabolism; Glycine, serine and threonine metabolism; Monobactam biosynthesis; Cysteine and methionine metabolism; Valine, leucine and isoleucine degradation; Valine, leucine and isoleucine biosynthesis; Lysine biosynthesis; Penicillin and cephalosporin biosynthesis; Carbapenem biosynthesis; Histidine metabolism; Tryptophan metabolism; Phenylalanine, tyrosine and tryptophan biosynthesis; Novobiocin biosynthesis; Cyanoamino acid metabolism; Starch and sucrose metabolism; Streptomycin biosynthesis; Glycerophospholipid metabolism; alpha-Linolenic acid metabolism; Glyoxylate and dicarboxylate metabolism; Butanoate metabolism; Riboflavin metabolism; Pantothenate and CoA biosynthesis; Porphyrin metabolism; Terpenoid backbone biosynthesis; Carotenoid biosynthesis; Biosynthesis of various plant secondary metabolites
